Cardiolipin Biosynthesis CL(i-12:0/i-20:0/a-17:0/i-24:0)[rac] (PW555954)

Organism: Mus musculus
Category: Metabolic
Propagated by homology from PW500709

Description
Cardiolipin (CL) is an important component of the inner mitochondrial membrane where it constitutes about 20% of the total lipid composition. It is essential for the optimal function of numerous enzymes that are involved in mitochondrial energy metabolism (Wikipedia). Cardiolipin biosynthesis occurs mainly in the mitochondria, but there also exists an alternative synthesis route for CDP-diacylglycerol that takes place in the endoplasmic reticulum. This second route may supplement this pathway. All membrane-localized enzymes are coloured dark green in the image. First, dihydroxyacetone phosphate (or glycerone phosphate) from glycolysis is used by the cytosolic enzyme glycerol-3-phosphate dehydrogenase [NAD(+)] to synthesize sn-glycerol 3-phosphate. Second, the mitochondrial outer membrane enzyme glycerol-3-phosphate acyltransferase esterifies an acyl-group to the sn-1 position of sn-glycerol 3-phosphate to form 1-acyl-sn-glycerol 3-phosphate (lysophosphatidic acid or LPA). Third, the enzyme 1-acyl-sn-glycerol-3-phosphate acyltransferase converts LPA into phosphatidic acid (PA or 1,2-diacyl-sn-glycerol 3-phosphate) by esterifying an acyl-group to the sn-2 position of the glycerol backbone. PA is then transferred to the inner mitochondrial membrane to continue cardiolipin synthesis. Fourth, magnesium-dependent phosphatidate cytidylyltransferase catalyzes the conversion of PA into CDP-diacylglycerol. Fifth, CDP-diacylglycerol--glycerol-3-phosphate 3-phosphatidyltransferase synthesizes phosphatidylglycerophosphate (PGP). Sixth, phosphatidylglycerophosphatase and protein-tyrosine phosphatase dephosphorylates PGP to form phosphatidylglycerol (PG). Last, cardiolipin synthase catalyzes the synthesis of cardiolipin by transferring a phosphatidyl group from a second CDP-diacylglycerol to PG. It requires a divalent metal cation cofactor.

Proteins
Glycerol-3-phosphate dehydrogenase [NAD(+)], cytoplasmic (Gpd1, P13707); Glycerol-3-phosphate dehydrogenase [NAD(+)], cytoplasmic (Gpd1, Q5DTS5); 1-Acyl-sn-glycerol-3-phosphate acyltransferase epsilon (Agpat5, Q9D1E8); 1-acyl-sn-glycerol-3-phosphate acyltransferase epsilon (Agpat5, Q8CGN6); Phosphatidate cytidylyltransferase 2 (Cds2, Q99L43); Phosphatidate cytidylyltransferase 2 (Cds2, Q6NSU1); CDP-diacylglycerol--glycerol-3-phosphate 3-phosphatidyltransferase, mitochondrial (Pgs1, Q8BHF7); CDP-diacylglycerol--glycerol-3-phosphate 3-phosphatidyltransferase, mitochondrial (Pgs1, Q8R4R7); Phosphatidylglycerophosphatase and protein-tyrosine phosphatase 1 (Ptpmt1, Q66GT5); Phosphatidylglycerophosphatase and protein-tyrosine phosphatase 1 (Ptpmt1, Q9D622); Glycerol-3-phosphate acyltransferase; Cardiolipin synthase

Genes in the diagram
Gpam, Crls1

Metabolites
CDP-DG(a-17:0/i-24:0); CDP-DG(i-12:0/i-20:0); Coenzyme A; Cytidine monophosphate; Cytidine triphosphate; Dihydroxyacetone phosphate; Glycerol 3-phosphate; Hydrogen Ion; Isododecanoyl-CoA; Isoeicosanoyl-CoA; LysoPA(i-12:0/0:0); NAD; NADH; PA(i-12:0/i-20:0); PG(16:0/16:0); PGP(i-12:0/i-20:0); Phosphate; Pyrophosphate; Water

Reactions among these elements
1. Dihydroxyacetone phosphate + NADH => Glycerol 3-phosphate + NAD; catalyst: Glycerol-3-phosphate dehydrogenase [NAD(+)], cytoplasmic (Gpd1)
2. Isododecanoyl-CoA + Glycerol 3-phosphate => Coenzyme A + LysoPA(i-12:0/0:0); catalyst: Glycerol-3-phosphate acyltransferase
3. LysoPA(i-12:0/0:0) + Isoeicosanoyl-CoA => PA(i-12:0/i-20:0) + Coenzyme A; catalyst: 1-Acyl-sn-glycerol-3-phosphate acyltransferase epsilon
4. Cytidine triphosphate + PA(i-12:0/i-20:0) => Pyrophosphate + CDP-DG(i-12:0/i-20:0); catalyst: Phosphatidate cytidylyltransferase 2
5. CDP-DG(i-12:0/i-20:0) + Glycerol 3-phosphate => PGP(i-12:0/i-20:0) + Cytidine monophosphate; catalyst: CDP-diacylglycerol--glycerol-3-phosphate 3-phosphatidyltransferase, mitochondrial